One subsystem of EMBL GEMs Peptoniphilus timonensis JC401, a genome-scale metabolic model of Peptoniphilus timonensis JC401: 5 reactions and 10 genes.
The model file names no subsystems; reactions are grouped by the subsystem or pathway that their identifiers have in BiGG, VMH, KEGG or MetaCyc, so a group may be only a fragment of its pathway.

- ATP + (R)-Glycerate -> D-Glycerate 2-phosphate + ADP + H+ in the cytosol. Glycerate kinase (EC 2.7.1.31), no gene assigned.
- 3-Phospho-D-glycerate + NAD+ -> 3-Phosphohydroxypyruvate + H+ + NADH in the cytosol. Phosphoglycerate dehydrogenase (EC 1.1.1.95), encoded by WP_019138863.1 or WP_019138954.1.
- 3-Phosphohydroxypyruvate + L-Glutamate -> 2-Oxoglutarate + O-Phospho-L-serine in the cytosol. Phosphoserine transaminase (EC 2.6.1.52), encoded by WP_019138117.1.
- H2O + O-Phospho-L-serine -> Phosphate + L-Serine in the cytosol. Phosphoserine phosphatase (L-serine) (EC 3.1.3.3), encoded by WP_019138858.1 or WP_019139166.1.
- L-Serine -> Ammonium + Pyruvate in the cytosol. L-serine deaminase (EC 4.3.1.19), encoded by WP_019137946.1 or WP_019138765.1 or WP_019139431.1 or (WP_019138978.1 and WP_019138979.1).

Subsystem: Glycine and Serine Metabolism